One subsystem of Path2Models BMID000000141829, a genome-scale metabolic model of Proteus mirabilis (strain HI4320): 4 reactions and 3 genes.
The model assigns no subsystems; reactions are grouped by the KEGG pathway of their KEGG reaction, so a group may be only a fragment of its pathway. Arrows are two-way because the pipeline did not curate directions.

1. acetaldehyde:NAD+ oxidoreductase (CoA-acetylating), EC 1.2.1.10
   H(+) + NADH(2-) + acetyl-CoA(4-) ⇌ CoA + acetaldehyde + NAD(+)  (intracellular)
   Genes: adhE or MetaCyc_GJIW_2150_MONOMER
   KEGG R00228

2. 2-Hydroxy-5-methyl-cis,cis-muconate 2-Oxo-5-methyl-cis-muconate isomerase, EC 5.3.2.-
   2-Hydroxy-5-methyl-cis,cis-muconate ⇌ 5-methyl-2-oxo-3-hexene-1,6-dioate  (intracellular)
   Genes: PMI_RS14025
   KEGG R05389

3. R05297, EC 4.2.1.132, 4.2.1.80
   2-Hydroxy-cis-hex-2,4-dienoate + H2O ⇌ 4-hydroxy-2-oxohexanoate  (intracellular)
   KEGG R05297, R05864

4. R05298, EC 4.1.3.-, 4.1.3.39
   pyruvate + propanal ⇌ 4-hydroxy-2-oxohexanoate  (intracellular)
   KEGG R05298

Subsystem: Xylene degradation